Galactose metabolism in an organism or community that the file does not name
Subsystem of bin_29_2_acIII (celawson87/reverseEcology), a genome-scale metabolic model of an organism or community that the file does not name. It holds 8 reactions and 7 genes.
The model file names no subsystems; reactions are grouped by the subsystem or pathway that their identifiers have in BiGG, VMH, KEGG or MetaCyc, so a group may be only a fragment of its pathway.

reaction | equation | compartment | EC | gene rule | PMID
ATP:D-tagatose-6-phosphate 1-phosphotransferase | ATP + D-Tagatose 6-phosphate ⇌ D-Tagatose 1,6-biphosphate + ADP | cytosol | 2.7.1.11, 2.7.1.144, 2.7.1.56 | bin_29_2_acIII_CDS_3149 or (unknown gene and bin_29_2_acIII_CDS_2573) | -
UDPglucose 4-epimerase | UDP-glucose ⇌ UDP-galactose | cytosol | 5.1.3.2 | bin_29_2_acIII_CDS_4466 or bin_29_2_acIII_CDS_4505 | -
UTP:alpha-D-hexose-1-phosphate uridylyltransferase | D-Galactose 1-phosphate + UTP ⇌ PPi + UDP-galactose | cytosol | 2.7.7.10 | bin_29_2_acIII_CDS_2725 | -
rxn03838 | H2O + Manninotriose → Melibiose + Galactose | cytosol | 3.2.1.22 | bin_29_2_acIII_CDS_4382 | -
ATP:D-galactose 1-phosphotransferase | ATP + Galactose ⇌ D-Galactose 1-phosphate + ADP | cytosol | 2.7.1.6 | bin_29_2_acIII_CDS_2726 | -
alpha-D-Glucoside glucohydrolase | H2O + Melibiose ⇌ Galactose + D-Glucose | cytosol | 3.2.1.22 | bin_29_2_acIII_CDS_4382 | -
a-galactosidase (stachyose) | H2O + Stachyose → Galactose + Melitose | cytosol | 3.2.1.22 | bin_29_2_acIII_CDS_4382 | -
Raffinose galactohydrolase | H2O + Melitose → Galactose + Sucrose | cytosol | 3.2.1.22 | bin_29_2_acIII_CDS_4382 | -